Pathway: Nucleotide metabolism - Sphingopyxis sp. YF1
KEGG pathway spyf01232
Organism: Sphingopyxis sp. YF1 (Prokaryotes > Bacteria > Alphaproteobacteria > Sphingopyxis)
Genes are placed on KEGG's reference pathway by orthology. The organism may not use every step.
Class: Pathway map

## Deoxyribonucleotide biosynthesis, ADP/GDP/CDP/UDP => dATP/dGTP/dCTP/dUTP (module M00053, complete in this genome)
(1) ADP => dADP. dADP + Thioredoxin disulfide + H2O <=> Thioredoxin + ADP (R02017, EC 1.17.4.1). Catalysed by ribonucleoside-diphosphate reductase alpha chain: EAO27_13920; ribonucleoside-diphosphate reductase beta chain: EAO27_13925.
(2) dADP <=> dATP. ATP + dADP <=> ADP + dATP (R01137, EC 2.7.4.6). Catalysed by nucleoside-diphosphate kinase: EAO27_04230.
(3) New starting compound: GDP => dGDP. dGDP + Thioredoxin disulfide + H2O <=> GDP + Thioredoxin (R02019, EC 1.17.4.1). Catalysed by ribonucleoside-diphosphate reductase alpha chain: EAO27_13920; ribonucleoside-diphosphate reductase beta chain: EAO27_13925.
(4) dGDP <=> dGTP. ATP + dGDP <=> ADP + dGTP (R01857, EC 2.7.4.6). Catalysed by nucleoside-diphosphate kinase: EAO27_04230.
(5) New starting compound: CDP => dCDP. dCDP + Thioredoxin disulfide + H2O <=> Thioredoxin + CDP (R02024, EC 1.17.4.1). Catalysed by ribonucleoside-diphosphate reductase alpha chain: EAO27_13920; ribonucleoside-diphosphate reductase beta chain: EAO27_13925.
(6) dCDP <=> dCTP. ATP + dCDP <=> ADP + dCTP (R02326, EC 2.7.4.6). Catalysed by nucleoside-diphosphate kinase: EAO27_04230.
(7) New starting compound: UDP <=> dUDP. dUDP + Thioredoxin disulfide + H2O <=> Thioredoxin + UDP (R02018, EC 1.17.4.1). Catalysed by ribonucleoside-diphosphate reductase alpha chain: EAO27_13920; ribonucleoside-diphosphate reductase beta chain: EAO27_13925.
(8) dUDP <=> dUTP. ATP + dUDP <=> ADP + dUTP (R02331, EC 2.7.4.6). Catalysed by nucleoside-diphosphate kinase: EAO27_04230.

## Pyrimidine deoxyribonucleotide biosynthesis, UDP => dTTP (module M00938, complete in this genome)
(1) UDP <=> dUDP. Reaction R02018 (EAO27_13920, EAO27_13925), as in step 7 of module M00053.
(2) dUDP <=> dUTP. Reaction R02331 (EAO27_04230), as in step 8 of module M00053.
(3) dUTP => dUMP. dUTP + H2O <=> dUMP + Diphosphate (R02100, EC 3.6.1.23). Catalysed by dUTP diphosphatase: EAO27_20555.
(4) dUMP => dTMP. dUMP + 5,10-Methylenetetrahydrofolate <=> Dihydrofolate + dTMP (R02101, EC 2.1.1.45). Catalysed by thymidylate synthase: thyA (EAO27_07650), EAO27_18785.
(5) dTMP => dTDP. ATP + dTMP <=> ADP + dTDP (R02094, EC 2.7.4.9). Catalysed by dTMP kinase: tmk (EAO27_08295).
(6) dTDP <=> dTTP. ATP + dTDP <=> ADP + dTTP (R02093, EC 2.7.4.6). Catalysed by nucleoside-diphosphate kinase: EAO27_04230.

## Guanine ribonucleotide biosynthesis, IMP => GDP,GTP (module M00050, complete in this genome)
(1) IMP => Xanthosine 5'-phosphate. IMP + NAD+ + H2O <=> Xanthosine 5'-phosphate + NADH + H+ (R01130, EC 1.1.1.205). Catalysed by IMP dehydrogenase: guaB (EAO27_04195).
(2) Xanthosine 5'-phosphate => GMP. ATP + Xanthosine 5'-phosphate + Ammonia <=> AMP + Diphosphate + GMP (R01230, EC 6.3.5.2). Catalysed by GMP synthase (glutamine-hydrolysing): EAO27_12030. Alternatively: ATP + Xanthosine 5'-phosphate + L-Glutamine + H2O <=> AMP + Diphosphate + GMP + L-Glutamate (R01231, EC 6.3.5.2). Catalysed by GMP synthase (glutamine-hydrolysing): EAO27_12030.
(3) GMP <=> GDP. ATP + GMP <=> ADP + GDP (R00332, EC 2.7.4.8). Catalysed by guanylate kinase: EAO27_16345.
(4) GDP <=> GTP. ATP + GDP <=> ADP + GTP (R00330, EC 2.7.4.6). Catalysed by nucleoside-diphosphate kinase: EAO27_04230.

## Pyrimidine ribonucleotide biosynthesis, UMP => UDP/UTP,CDP/CTP (module M00052, complete in this genome)
(1) UMP <=> UDP. ATP + UMP <=> ADP + UDP (R00158, EC 2.7.4.22). Catalysed by uridylate kinase: EAO27_03460.
(2) UDP <=> UTP. ATP + UDP <=> ADP + UTP (R00156, EC 2.7.4.6). Catalysed by nucleoside-diphosphate kinase: EAO27_04230.
(3) UTP => CTP. ATP + UTP + Ammonia <=> ADP + Orthophosphate + CTP (R00571, EC 6.3.4.2). Catalysed by CTP synthase: EAO27_10495. Alternatively: ATP + UTP + L-Glutamine + H2O <=> ADP + Orthophosphate + CTP + L-Glutamate (R00573, EC 6.3.4.2). Catalysed by CTP synthase: EAO27_10495.
(4) CTP <=> CDP. ATP + CDP <=> ADP + CTP (R00570, EC 2.7.4.6). Catalysed by nucleoside-diphosphate kinase: EAO27_04230.

## Adenine ribonucleotide biosynthesis, IMP => ADP,ATP (module M00049, complete in this genome)
(1) IMP => N6-(1,2-Dicarboxyethyl)-AMP. GTP + IMP + L-Aspartate <=> GDP + Orthophosphate + N6-(1,2-Dicarboxyethyl)-AMP (R01135, EC 6.3.4.4). Catalysed by adenylosuccinate synthase: EAO27_12125.
(2) N6-(1,2-Dicarboxyethyl)-AMP => AMP. N6-(1,2-Dicarboxyethyl)-AMP <=> Fumarate + AMP (R01083, EC 4.3.2.2). Catalysed by adenylosuccinate lyase: EAO27_08865.
(3) AMP <=> ADP. ATP + AMP <=> 2 ADP (R00127, EC 2.7.4.3). Catalysed by adenylate kinase: EAO27_17700.
(4) ADP <=> ATP. ATP + NDP <=> ADP + Nucleoside triphosphate (R00331, EC 2.7.4.6). Catalysed by nucleoside-diphosphate kinase: EAO27_04230.

## Adenine ribonucleotide degradation, AMP => Urate (module M00958, partly present)
(1) AMP => IMP. Reaction R00181. No gene is listed for this step.
(2) IMP => Inosine. IMP + H2O <=> Inosine + Orthophosphate (R01126, EC 3.1.3.5). Catalysed by 5'/3'-nucleotidase: surE (EAO27_11435).
(3) From the substrate of step 1: AMP => Adenosine. AMP + H2O <=> Adenosine + Orthophosphate (R00183, EC 3.1.3.5). Catalysed by 5'/3'-nucleotidase: surE.
(4) Adenosine => Inosine. Adenosine + H2O <=> Inosine + Ammonia (R01560, EC 3.5.4.4). Catalysed by purine-nucleoside/S-methyl-5'-thioadenosine phosphorylase / adenosine deaminase: pgeF (EAO27_12295).
(5) Inosine <=> Hypoxanthine. Inosine + Orthophosphate <=> Hypoxanthine + alpha-D-Ribose 1-phosphate (R01863, EC 2.4.2.1). Catalysed by purine-nucleoside/S-methyl-5'-thioadenosine phosphorylase / adenosine deaminase: pgeF.
(6) Hypoxanthine => Xanthine. Reaction R01768 or R01769. No gene is listed for this step.
(7) Xanthine => Urate. Reaction R02103 or R02107. No gene is listed for this step.

## Guanine ribonucleotide degradation, GMP => Urate (module M00959, partly present)
(1) GMP => Guanosine. GMP + H2O <=> Guanosine + Orthophosphate (R01227, EC 3.1.3.5). Catalysed by 5'/3'-nucleotidase: surE.
(2) Guanosine <=> Guanine. Guanosine + Orthophosphate <=> Guanine + alpha-D-Ribose 1-phosphate (R02147, EC 2.4.2.1). Catalysed by purine-nucleoside/S-methyl-5'-thioadenosine phosphorylase / adenosine deaminase: pgeF.
(3) Guanine => Xanthine. Guanine + H2O <=> Xanthine + Ammonia (R01676, EC 3.5.4.3). Catalysed by guanine deaminase: EAO27_15180.
(4) Xanthine => Urate. Reaction R02103 or R02107. No gene is listed for this step.

## Further reactions
- AMP => Adenine. AMP + H2O <=> Adenine + D-Ribose 5-phosphate (R00182, EC 3.2.2.4). Catalysed by AMP nucleosidase: EAO27_17390.
- Adenine => Hypoxanthine. Adenine + H2O <=> Hypoxanthine + Ammonia (R01244, EC 3.5.4.2). Catalysed by adenine deaminase: EAO27_01500.
- dGTP => Deoxyguanosine. dGTP + H2O <=> Deoxyguanosine + Triphosphate (R01856, EC 3.1.5.1). Catalysed by dGTPase: EAO27_03905.
- dGMP => Deoxyguanosine. dGMP + H2O <=> Deoxyguanosine + Orthophosphate (R01968, EC 3.1.3.5). Catalysed by 5'/3'-nucleotidase: surE.
- dGMP <=> dGDP. ATP + dGMP <=> ADP + dGDP (R02090, EC 2.7.4.8). Catalysed by guanylate kinase: EAO27_16345.
- UMP => Uridine. UMP + H2O <=> Uridine + Orthophosphate (R00963, EC 3.1.3.5). Catalysed by 5'/3'-nucleotidase: surE.
- CMP => Cytidine. CMP + H2O <=> Cytidine + Orthophosphate (R00511, EC 3.1.3.5). Catalysed by 5'/3'-nucleotidase: surE.
- CMP <=> CDP. ATP + CMP <=> ADP + CDP (R00512, EC 2.7.4.25). Catalysed by CMP/dCMP kinase: EAO27_09915.
- Cytidine => Uridine. Cytidine + H2O <=> Uridine + Ammonia (R01878, EC 3.5.4.5). Catalysed by cytidine deaminase: EAO27_05795.
- dUMP => dUDP. ATP + dUMP <=> ADP + dUDP (R02098, EC 2.7.4.9). Catalysed by dTMP kinase: tmk.
- dUMP => Deoxyuridine. dUMP + H2O <=> Deoxyuridine + Orthophosphate (R02102, EC 3.1.3.5). Catalysed by 5'/3'-nucleotidase: surE.
- Deoxyuridine => dUMP. ATP + Deoxyuridine <=> ADP + dUMP (R02099, EC 2.7.1.21). Catalysed by thymidine kinase: EAO27_15210.
- dCMP => Deoxycytidine. dCMP + H2O <=> Deoxycytidine + Orthophosphate (R01664, EC 3.1.3.5). Catalysed by 5'/3'-nucleotidase: surE.
- dCMP <=> dCDP. ATP + dCMP <=> ADP + dCDP (R01665, EC 2.7.4.25). Catalysed by CMP/dCMP kinase: EAO27_09915.
- Deoxycytidine => Deoxyuridine. Deoxycytidine + H2O <=> Deoxyuridine + Ammonia (R02485, EC 3.5.4.5). Catalysed by cytidine deaminase: EAO27_05795.
- dCTP => dUTP. dCTP + H2O <=> dUTP + Ammonia (R02325, EC 3.5.4.13). Catalysed by dCTP deaminase: EAO27_05790.
- dTMP => Thymidine. dTMP + H2O <=> Thymidine + Orthophosphate (R01569, EC 3.1.3.5). Catalysed by 5'/3'-nucleotidase: surE.
- Thymidine => dTMP. ATP + Thymidine <=> ADP + dTMP (R01567, EC 2.7.1.21). Catalysed by thymidine kinase: EAO27_15210.
- dTTP => dTMP. dTTP + H2O <=> dTMP + Diphosphate (R11323, EC 3.6.1.9, 3.6.1.-). Catalysed by nucleoside triphosphate diphosphatase: EAO27_08320; nucleoside triphosphate pyrophosphatase: EAO27_03760, EAO27_17925.
- Adenosine <=> Adenine. Adenosine + Orthophosphate <=> Adenine + alpha-D-Ribose 1-phosphate (R01561, EC 2.4.2.1). Catalysed by purine-nucleoside/S-methyl-5'-thioadenosine phosphorylase / adenosine deaminase: pgeF.
- Xanthosine 5'-phosphate => Xanthosine. Xanthosine 5'-phosphate + H2O <=> Xanthosine + Orthophosphate (R02719, EC 3.1.3.5). Catalysed by 5'/3'-nucleotidase: surE.
- ATP => AMP. ATP + H2O <=> AMP + Diphosphate (R00087, EC 3.6.1.9). Catalysed by nucleoside triphosphate diphosphatase: EAO27_08320.
- GTP => GMP. GTP + H2O <=> GMP + Diphosphate (R00426, EC 3.6.1.9). Catalysed by nucleoside triphosphate diphosphatase: EAO27_08320.
- UTP => UMP. UTP + H2O <=> UMP + Diphosphate (R00662, EC 3.6.1.9, 3.6.1.-). Catalysed by nucleoside triphosphate diphosphatase: EAO27_08320; nucleoside triphosphate pyrophosphatase: EAO27_03760, EAO27_17925.
- CTP => CMP. CTP + H2O <=> CMP + Diphosphate (R00515, EC 3.6.1.9, 3.6.1.-). Catalysed by nucleoside triphosphate diphosphatase: EAO27_08320; nucleoside triphosphate pyrophosphatase: EAO27_03760, EAO27_17925.
- XTP => Xanthosine 5'-phosphate. XTP + H2O <=> Xanthosine 5'-phosphate + Diphosphate (R02720, EC 3.6.1.66). Catalysed by XTP/dITP diphosphohydrolase: rdgB (EAO27_11270).
- dIDP <=> dITP. ATP + dIDP <=> ADP + dITP (R03530, EC 2.7.4.6). Catalysed by nucleoside-diphosphate kinase: EAO27_04230.
- dITP => 2'-Deoxyinosine 5'-phosphate. dITP + H2O <=> 2'-Deoxyinosine 5'-phosphate + Diphosphate (R03531, EC 3.6.1.66). Catalysed by XTP/dITP diphosphohydrolase: rdgB.
- 2'-Deoxyinosine 5'-phosphate => Deoxyinosine. 2'-Deoxyinosine 5'-phosphate + H2O <=> Deoxyinosine + Orthophosphate (R12958, EC 3.1.3.5). Catalysed by 5'/3'-nucleotidase: surE.
- IDP <=> ITP. ATP + IDP <=> ADP + ITP (R00722, EC 2.7.4.6). Catalysed by nucleoside-diphosphate kinase: EAO27_04230.
- dAMP <=> dADP. ATP + dAMP <=> ADP + dADP (R01547, EC 2.7.4.3). Catalysed by adenylate kinase: EAO27_17700.
- dAMP => Deoxyadenosine. dAMP + H2O <=> Deoxyadenosine + Orthophosphate (R02088, EC 3.1.3.5). Catalysed by 5'/3'-nucleotidase: surE.

## Modules complete in this genome
- Adenine ribonucleotide biosynthesis, IMP => ADP,ATP (M00049)
- Guanine ribonucleotide biosynthesis, IMP => GDP,GTP (M00050)
- Pyrimidine ribonucleotide biosynthesis, UMP => UDP/UTP,CDP/CTP (M00052)
- Deoxyribonucleotide biosynthesis, ADP/GDP/CDP/UDP => dATP/dGTP/dCTP/dUTP (M00053)
- Pyrimidine deoxyribonucleotide biosynthesis, UDP => dTTP (M00938)
